Lipopolysaccharide biosynthesis in Lactobacillus rhamnosus ATCC 8530
Subsystem of AGORA2 Lactobacillus rhamnosus ATCC 8530, a genome-scale metabolic model of Lactobacillus rhamnosus ATCC 8530, version 2.01. It holds 3 reactions and 4 genes.
Reactions are grouped by the subsystem they have in other AGORA2 strains.

- glucosyl-inner core oligosaccharide lipid A + UDPglucose => galactosyl-glucosyl-inner core oligosaccharide lipid A + proton + UDP in the cytoplasm. galactosyltransferase I (LPS core synthesis) (EC 2.4.1.-), encoded by LRHK_RS09245. MetaNetX MNXR69104.
- D-Glycero-D-manno-heptose 1,7-bisphosphate + Water => D-Glycero-D-manno-heptose 1-phosphate + hydrogenphosphate in the cytoplasm. D-glycero-D-manno-heptose 1,7-bisphosphate phosphatase (EC 3.1.3.82, 3.1.3.83), encoded by LRHK_RS13060. MetaNetX MNXR2786.
- CTP + 3-Deoxy-D-manno-2-octulosonate => CMP-3-deoxy-D-manno-octulosonate + Diphosphate in the cytoplasm. 3-deoxy-manno-octulosonate cytidylyltransferase (EC 2.7.7.38), encoded by EL173_RS08290 or LRHK_RS07210. MetaNetX MNXR69298.